# Shigellosis - Cedecea neteri M006
KEGG pathway cem05131
Organism: Cedecea neteri M006 (Prokaryotes > Bacteria > Enterobacteria > Cedecea)
Projected from a reference pathway through KEGG orthologs, so not all of it need apply to this organism.
Class: Human Diseases > Infectious disease: bacterial

Genes
LH23_11130: flagellin [K02406]
LH23_11135: flagellin [K02406]
LH23_19725: flagellin [K02406]
fimA (LH23_09700): type-1 fimbrial protein subunit A [K07345]
